One subsystem of AGORA2 Streptococcus agalactiae GB00018, a genome-scale metabolic model of Streptococcus agalactiae GB00018, version 2.01: 6 reactions and 5 genes.

1. Lysine biosynthesis AAA pathway 2/AcetylCoA to Lysine
   N2-Acetyl-L-aminoadipyl-delta-phosphate + Nicotinamide adenine dinucleotide phosphate - reduced => N2-Acetyl-L-aminoadipate semialdehyde + Nicotinamide adenine dinucleotide phosphate + hydrogenphosphate  (cytosol)
   Genes: SAG0304_RS110575 or WP_000542452.1
   MetaNetX MNXR22677

2. N2-(D-1-carboxylethyl)-L-lysine:NADP+ oxidoreductase (L-lysine-forming)
   Water + Lysopine + Nicotinamide adenine dinucleotide phosphate <=> proton + L-lysine + Nicotinamide adenine dinucleotide phosphate - reduced + Pyruvate  (cytosol)
   Genes: proC or SAG0304_RS118525

3. lysine decarboxylase, EC 4.1.1.18
   proton + L-lysine => 1,5-Diaminopentane + Carbon dioxide  (cytosol)
   Genes: WP_000590468.1
   MetaNetX MNXR3346

4. dihydrodipicolinate synthase, EC 4.3.3.7
   L-Aspartate 4-semialdehyde + Pyruvate => 2,3-Dihydrodipicolinate + 2 Water + proton  (cytosol)
   MetaNetX MNXR1557

5. dihydrodipicolinate reductase (NADPH), EC 1.3.1.26
   2,3-Dihydrodipicolinate + proton + Nicotinamide adenine dinucleotide phosphate - reduced => Nicotinamide adenine dinucleotide phosphate + 2,3,4,5-Tetrahydrodipicolinate  (cytosol)
   MetaNetX MNXR1556

6. 2,3,4,5-Tetrahydrodipicolinate conversion to L-2-Amino-6-oxopimelate (spontaneous)
   Water + proton + 2,3,4,5-Tetrahydrodipicolinate => L-2-Amino-6-oxopimelate  (cytosol)

Genes: SAG0304_RS110575, WP_000542452.1, proC, SAG0304_RS118525, WP_000590468.1

Subsystem: Lysine metabolism